cleanWorkspace (franciscozorrilla/Chalmers-iGEM2018): Myrosinase
Organism: an organism or community that the file does not name
2 reactions.

1. Myrosinase formation
   26 Ala-tRNA(Ala) + 20 Arg-tRNA(Arg) + 31 Asn-tRNA(Asn) + 36 Asp-tRNA(Asp) + 2107 ATP + 11 Cys-tRNA(Cys) + 13 Gln-tRNA(Gln) + 24 Glu-tRNA(Glu) + 39 Gly-tRNA(Gly) + 2107 H2O + 15 His-tRNA(His) + 28 Ile-tRNA(Ile) + 44 Leu-tRNA(Leu) + 35 Lys-tRNA(Lys) + 10 Met-tRNA(Met) + 30 Phe-tRNA(Phe) + 28 Pro-tRNA(Pro) + 35 Ser-tRNA(Ser) + 31 Thr-tRNA(Thr) + 11 Trp-tRNA(Trp) + 36 Tyr-tRNA(Tyr) + 24 Val-tRNA(Val) → 2107 ADP + 2107 H+ + 2107 phosphate + 26 tRNA(Ala) + 20 tRNA(Arg) + 31 tRNA(Asn) + 36 tRNA(Asp) + 11 tRNA(Cys) + 13 tRNA(Gln) + 24 tRNA(Glu) + 39 tRNA(Gly) + 15 tRNA(His) + 28 tRNA(Ile) + 44 tRNA(Leu) + 35 tRNA(Lys) + 10 tRNA(Met) + 30 tRNA(Phe) + 28 tRNA(Pro) + 35 tRNA(Ser) + 31 tRNA(Thr) + 11 tRNA(Trp) + 36 tRNA(Tyr) + 24 tRNA(Val) + Myrosinase  (system)

Boundary reactions, system, leaves the system: Myrosinase.